One subsystem of Lactobacillus brevis strain 100D8 (Tjmoutinho/Lactobacillus), a genome-scale metabolic model of Levilactobacillus brevis: 12 reactions and 9 genes.
The model file names no subsystems; reactions are grouped by the subsystem or pathway that their identifiers have in BiGG, VMH, KEGG or MetaCyc, so a group may be only a fragment of its pathway.

reaction | equation | compartment | EC | gene rule | PMID
ATP:NAD+ 2'-phosphotransferase | ATP + NAD <=> NADP + ADP + H+ | cytosol | 2.7.1.23 | 1580__SBML_DOTySBML_DOT__peg_._2252 | -
Nicotinate D-ribonucleotide phosphohydrolase | H2O + Nicotinate ribonucleotide => Phosphate + Nicotinate D-ribonucleoside | cytosol | 3.1.3.5 | 1580__SBML_DOTySBML_DOT__peg_._885 | -
Nicotinate D-ribonucleoside:orthophosphate ribosyltransferase | Phosphate + Nicotinate D-ribonucleoside <=> H+ + Niacin + Ribose 1-phosphate | cytosol | 2.4.2.1 | 1580__SBML_DOTySBML_DOT__peg_._94 | -
Nicotinate D-ribonucleotide:diphosphate phosphoribosyltransferase | PPi + Nicotinate ribonucleotide <=> PRPP + Niacin | cytosol | 2.4.2.11 | 1580__SBML_DOTySBML_DOT__peg_._1392 | -
Nicotinate-nucleotide:pyrophosphate phosphoribosyltransferase (carboxylating) | H+ + PRPP + Quinolinate => CO2 + PPi + Nicotinate ribonucleotide | cytosol | 2.4.2.19 | 1580__SBML_DOTySBML_DOT__peg_._131 | -
ATP:nicotinamide-nucleotide adenylyltransferase | ATP + Nicotinate ribonucleotide <=> PPi + Deamido-NAD | cytosol | 2.7.7.1, 2.7.7.18 | 1580__SBML_DOTySBML_DOT__peg_._1780 or 1580__SBML_DOTySBML_DOT__peg_._1780 | -
deamido-NAD+:ammonia ligase (AMP-forming) | ATP + NH3 + Deamido-NAD => NAD + PPi + AMP + 2 H+ | cytosol | 6.3.1.5, 6.3.5.1 | 1580__SBML_DOTySBML_DOT__peg_._1393 | -
N-Ribosylnicotinamide:orthophosphate ribosyltransferase | Phosphate + N-Ribosylnicotinamide <=> H+ + Nicotinamide + Ribose 1-phosphate | cytosol | 2.4.2.1 | 1580__SBML_DOTySBML_DOT__peg_._94 | -
Nicotinamide amidohydrolase | H2O + Nicotinamide => NH3 + Niacin | cytosol | 3.5.1.19, 3.5.1.4 | 1580__SBML_DOTySBML_DOT__peg_._1086 | -
Nicotinamide ribonucleotide phosphohydrolase | H2O + Nicotinamide ribonucleotide => Phosphate + N-Ribosylnicotinamide | cytosol | 3.1.3.5 | 1580__SBML_DOTySBML_DOT__peg_._885 | -
ATP:N-ribosylnicotinamide 5'-phosphotransferase | ATP + N-Ribosylnicotinamide <=> ADP + H+ + Nicotinamide ribonucleotide | cytosol | 2.7.1.22 | 1580__SBML_DOTySBML_DOT__peg_._2109 | -
ATP:nicotinamide-nucleotide adenylyltransferase | ATP + Nicotinamide ribonucleotide <=> NAD + PPi | cytosol | 2.7.7.1, 2.7.7.18 | 1580__SBML_DOTySBML_DOT__peg_._1780 | -

Subsystem: Nicotinate and nicotinamide metabolism